Propanoate metabolism in an organism or community that the file does not name
Subsystem of 548480.3.PATRIC.KEGGprot.bhi (csbl/cdifficile_diet_interactions), a genome-scale metabolic model of an organism or community that the file does not name. It holds 4 reactions and 5 genes.
The model file names no subsystems; reactions are grouped by the subsystem or pathway that their identifiers have in BiGG, VMH, KEGG or MetaCyc, so a group may be only a fragment of its pathway.
Gene identifiers with a prefix, such as blo:BL1308, appear to be sequence matches in KEGG and can belong to other species.

1. 2-Hydroxybutyrate:NAD+ oxidoreductase, EC 1.1.1.27
   2-Hydroxybutyrate + NAD <=> NADH + H+ + 2-Oxobutyrate  (cytosol)
   Genes: blo:BL1308 or blo:BL0710

2. Propane-1,2-diol:NAD+ oxidoreductase, EC 1.1.1.77
   1,2-Propanediol + NAD <=> L-Lactaldehyde + NADH + H+  (cytosol)
   Genes: blb:BBMN68_1706

3. ATP:propanoate phosphotransferase, EC 2.7.2.1, 2.7.2.15
   Propionate + ATP <=> Propionyl phosphate + ADP  (cytosol)
   Genes: blb:BBMN68_728

4. PTAALT-RXN, EC 2.3.1.-, 2.3.1.222, 2.3.1.8
   Phosphate + Propionyl-CoA <=> CoA + Propionyl phosphate  (cytosol)
   Genes: blz:BLGT_04115

Genes: blo:BL1308, blo:BL0710, blb:BBMN68_1706, blb:BBMN68_728, blz:BLGT_04115